Glycine, serine and threonine metabolism in Blautia wexlerae DSM 19850
Subsystem of 1121115.15 (emmamglass/ProbioticsAndWomensHealth), a genome-scale metabolic model of Blautia wexlerae DSM 19850. It holds 18 reactions and 26 genes.
The model file names no subsystems; reactions are grouped by the subsystem or pathway that their identifiers have in BiGG, VMH, KEGG or MetaCyc, so a group may be only a fragment of its pathway.
Gene identifiers with a prefix, such as rob:CK5_09820, appear to be sequence matches in KEGG and can belong to other species.

1. Aspartate Kinase (rxn27724_c), EC 2.7.2.4
   ATP + L-Aspartate <=> 4-Phospho-L-aspartate + ADP  (cytosol)
   Genes: rob:CK5_09820 or rob:CK5_15820

2. Aspartate-Semialdehyde Dehydrogenase (rxn33374_c), EC 1.2.1.11
   NADPH + H+ + 4-Phospho-L-aspartate <=> L-Aspartate4-semialdehyde + NADP + Phosphate  (cytosol)
   Genes: rum:CK1_17870 or kci:CKCE_0405

3. Homoserine Dehydrogenase (rxn27933_c), EC 1.1.1.3
   L-Homoserine + NAD <=> NADH + H+ + L-Aspartate4-semialdehyde  (cytosol)
   Genes: rob:CK5_15810 or rob:CK5_07110

4. Homoserine Dehydrogenase (rxn27932_c), EC 1.1.1.3
   NADP + L-Homoserine <=> NADPH + H+ + L-Aspartate4-semialdehyde  (cytosol)
   Genes: rob:CK5_15810 or rob:CK5_07110

5. R09800 (rxn16641_c), EC 3.5.4.44
   Ectoine + H2O <=> (2S)-2-acetamido-4-aminobutanoate  (cytosol)
   Genes: pde:Pden_0287 or chel:AL346_21850 or htq:FRZ44_35360

6. N2-acetyl-L-2,4-diaminobutanoate amidohydrolase (rxn16642_c), EC 3.5.1.-, 3.5.1.125
   H2O + (2S)-2-acetamido-4-aminobutanoate <=> L-2,4-Diaminobutyrate + Acetate  (cytosol)
   Genes: bprs:CK3_07620

7. Rxn0-5234.M.Chlamyexp.L-Allo-Threonine (rxn38981_c), EC 4.1.2.48, 4.1.2.49, 4.1.2.5
   L-Allothreonine <=> Glycine + Acetaldehyde  (cytosol)
   Genes: bprs:CK3_09390

8. Threonine Aldolase (rxn35214_c), EC 4.1.2.5
   L-Threonine <=> Glycine + Acetaldehyde  (cytosol)
   Genes: bprs:CK3_09390

9. 5,10-Methylenetetrahydrofolate:glycine hydroxymethyltransferase (rxn38130_c), EC 2.1.2.1
   L-Serine + Tetrahydrofolate <=> H2O + Glycine + 5-10-Methylenetetrahydrofolate  (cytosol)
   Genes: bpro:PMF13cell1_01759

10. Phosphoglycerate Dehydrogenase (rxn31801_c), EC 1.1.1.95
   NAD + 3-Phosphoglycerate <=> 3-Phosphonooxypyruvate + NADH + H+  (cytosol)
   Genes: rob:CK5_23600 or tto:Thethe_02137

11. 3Php Transaminase (rxn20630_c), EC 2.6.1.52
   2-Oxoglutarate + phosphoserine <=> L-Glutamate + 3-Phosphonooxypyruvate  (cytosol)
   Genes: rob:CK5_23590

12. L-O-Phosphoserine phosphohydrolase (rxn30983_c), EC 3.1.3.3
   phosphoserine + H2O => Phosphate + L-Serine  (cytosol)
   Genes: fpl:Ferp_0598 or bty:Btoyo_4600 or rum:CK1_05320

13. L-Serine Ammonia-Lyase (rxn32961_c), EC 4.2.1.13, 4.3.1.17, 4.3.1.19
   L-Serine => NH3 + Pyruvate  (cytosol)
   Genes: rum:CK1_11850 or rob:CK5_31890 or rum:CK1_37460

14. Cdp-Diacylglycerol:L-Serine 3-Phosphatidyltransferase (rxn06044_c), EC 2.7.8.8
   L-Serine + CDP-diacylglycerol <=> CMP + H+ + ps_BS  (cytosol)
   Genes: csci:HDCHBGLK_00173

15. Tryptophan Synthase (rxn33994_c), EC 4.2.1.20
   L-Serine + Indoleglycerol phosphate <=> H2O + L-Tryptophan + Glyceraldehyde3-phosphate  (cytosol)
   Genes: rum:CK1_37610 or rum:CK1_37600

16. ATP:L-homoserine O-phosphotransferase (rxn38153_c), EC 2.7.1.39
   ATP + L-Homoserine => ADP + H+ + O-Phospho-L-homoserine  (cytosol)
   Genes: rum:CK1_05320

17. O-Phospho-L-homoserine phospho-lyase (adding water) (rxn31088_c), EC 4.2.3.1, 4.2.99.2
   O-Phospho-L-homoserine + H2O => Phosphate + L-Threonine  (cytosol)
   Genes: blab:EYS05_16900 or tpaf:A3L08_04545

18. L-serine dehydratase (rxn30143_c), EC 4.3.1.19
   L-Threonine => 2-Oxobutyrate + NH3  (cytosol)
   Genes: rum:CK1_11850

Genes: rob:CK5_09820, rob:CK5_15820, pde:Pden_0287, chel:AL346_21850, htq:FRZ44_35360, bprs:CK3_09390, rum:CK1_11850, rob:CK5_31890, rum:CK1_37460, blab:EYS05_16900, tpaf:A3L08_04545, rob:CK5_23600, tto:Thethe_02137, fpl:Ferp_0598, bty:Btoyo_4600, rum:CK1_05320, rum:CK1_17870, kci:CKCE_0405, bpro:PMF13cell1_01759, rob:CK5_15810, rob:CK5_07110, bprs:CK3_07620, csci:HDCHBGLK_00173, rum:CK1_37610, rum:CK1_37600, rob:CK5_23590